Novobiocin biosynthesis in Chromohalobacter salexigens (strain DSM 3043 / ATCC BAA-138 / NCIMB 13768)
Subsystem of Path2Models BMID000000141749, a genome-scale metabolic model of Chromohalobacter salexigens (strain DSM 3043 / ATCC BAA-138 / NCIMB 13768). It holds 2 reactions and 4 genes.
The model assigns no subsystems; reactions are grouped by the KEGG pathway of their KEGG reaction, so a group may be only a fragment of its pathway. Arrows are two-way because the pipeline did not curate directions.

reaction | equation | compartment | EC | gene rule | PMID
MNXR32524_i: L-tyrosine:2-oxoglutarate aminotransferase | 2-oxoglutarate + L-tyrosine zwitterion <=> 3-(4-hydroxyphenyl)pyruvate + L-glutamate | intracellular | 2.6.1.1, 2.6.1.5, 2.6.1.57, 2.6.1.9 | hisC [Csal_0507] or CSAL_RS16000 [Csal_3157] or CSAL_RS06705 [Csal_1320] | -
MNXR4402_i: Prephenate:NAD+ oxidoreductase(decarboxylating) | prephenate + NAD(+) <=> NADH(2-) + CO(2) + 3-(4-hydroxyphenyl)pyruvate | intracellular | 1.3.1.12, 1.3.1.43, 1.3.1.52 | CSAL_RS11030 [Csal_2165] | -

Genes: hisC, CSAL_RS16000, CSAL_RS06705, CSAL_RS11030